Valine, leucine and isoleucine biosynthesis in Helicobacter pylori P12
Subsystem of 570508.6 (emmamglass/PATHGENN), a genome-scale metabolic model of Helicobacter pylori P12. It holds 6 reactions and 1 gene.
The model file names no subsystems; reactions are grouped by the subsystem or pathway that their identifiers have in BiGG, VMH, KEGG or MetaCyc, so a group may be only a fragment of its pathway.
The model names genes by KEGG entries, such as hpp:HPP12_1582. These are probably homologs, not this organism's own genes.

1. (R)-2,3-Dihydroxy-3-methylbutanoate:NADP+ oxidoreductase (isomerizing), EC 1.1.1.86
   (2S)-2-hydroxy-2-methyl-3-oxobutanoate + NADPH + H+ <=> (2R)-2,3-dihydroxy-3-methylbutanoate + NADP  (cytosol)
   Genes: hpp:HPP12_1582

2. (S)-2-Acetolactate methylmutase, EC 1.1.1.86, 5.4.99.3
   (2S)-2-hydroxy-2-methyl-3-oxobutanoate <=> 2-Oxo-3-hydroxyisovalerate  (cytosol)
   Genes: hpp:HPP12_1582

3. (R)-2,3-Dihydroxy-3-methylbutanoate:NADP+ oxidoreductase, EC 1.1.1.86
   NADP + 2,3-Dihydroxy-isovalerate <=> NADPH + H+ + 2-Oxo-3-hydroxyisovalerate  (cytosol)
   Genes: hpp:HPP12_1582

4. (R)-2,3-Dihydroxy-3-methylpentanoate:NADP+ oxidoreductase, EC 1.1.1.86
   2,3-Dihydroxy-3-methylvalerate + NADP <=> NADPH + H+ + (R)-3-Hydroxy-3-methyl-2-oxopentanoate  (cytosol)
   Genes: hpp:HPP12_1582

5. (S)-2-Aceto-2-hydroxybutanoate:NADP+ oxidoreductase (isomerizing), EC 1.1.1.86, 5.4.99.3
   2-Aceto-2-hydroxybutanoate <=> (R)-3-Hydroxy-3-methyl-2-oxopentanoate  (cytosol)
   Genes: hpp:HPP12_1582

6. Pyruvate:2-Oxobutanoate Acetaldehydetransferase (Decarboxylating), EC 2.2.1.6
   Pyruvate + H+ + 2-Oxobutyrate <=> CO2 + 2-Aceto-2-hydroxybutanoate  (cytosol)